One subsystem of S16_minglc_871_04-11-2021 (andreas-wagner-uzh/community-assembly-2022), a genome-scale metabolic model of an organism or community that the file does not name: 5 reactions.
The model file names no subsystems; reactions are grouped by the subsystem or pathway that their identifiers have in BiGG, VMH, KEGG or MetaCyc, so a group may be only a fragment of its pathway.

reaction | equation | compartment | EC | gene rule | PMID
Estradiol-17beta:NAD+ 17-oxidoreductase | NAD + Estradiol ⇌ NADH + H+ + Estrone | cytosol | - | - | -
3'-Phosphoadenylylsulfate:estrone 3-sulfotransferase | 3-phosphoadenylylsulfate + Estrone → Adenosine 3-5-bisphosphate + Estrone 3-sulfate | cytosol | - | - | -
Estrone 3-sulfate sulfohydrolase | H2O + Estrone 3-sulfate → Sulfate + Estrone | cytosol | - | - | -
Estriol:NADP+ 17-oxidoreductase | NADP + Estriol ⇌ NADPH + H+ + 16alpha-Hydroxyestrone | cytosol | - | - | -
Testosterone:NADP+ 17-oxidoreductase | NADP + Testosterone ⇌ NADPH + H+ + Androstenedione | cytosol | - | - | -

Subsystem: Steroid hormone biosynthesis